No description (dengxiao01/model_contorl), a genome-scale metabolic model of Thermodesulfovibrio yellowstonii DSM 11347: subsystems with one or two reactions
The model file names no subsystems; reactions are grouped by the subsystem or pathway that their identifiers have in BiGG, VMH, KEGG or MetaCyc, so a group may be only a fragment of its pathway.

Phenylalanine, tyrosine and tryptophan biosynthesis
1. mnxr103156, EC 5.3.1.24
   1-(2-carboxyphenylamino)-1-deoxy-D-ribulose 5-phosphate ⇌ N-(5-phospho-beta-D-ribosyl)anthranilate  (generic compartment 1)
   Genes: trpF;THEYE_A0943
2. mnxr103226, EC 2.5.1.19
   3-phosphoshikimate + phosphoenolpyruvate ⇌ 5-O-(1-carboxyvinyl)-3-phosphoshikimate + phosphate  (generic compartment 1)
   Genes: aroA;THEYE_A1767

Cofactor biosynthesis: Thiamine (B1)
1. mnxr108194, EC 4.1.99.17
   (S)-S-adenosyl-L-methionine + 5-amino-1-(5-phospho-beta-D-ribosyl)imidazole ⇌ 5'-deoxyadenosine + 4-amino-2-methyl-5-(phosphooxymethyl)pyrimidine + 3 H(+) + formate + CO + L-methionine  (generic compartment 1)
   Genes: thiC;THEYE_A0445

Vitamin B6 metabolism
1. mnxr109875, EC 2.6.99.2
   3-amino-2-oxopropyl phosphate + 1-deoxy-D-xylulose 5-phosphate ⇌ H(+) + pyridoxine 5'-phosphate + phosphate + 2 H2O  (generic compartment 1)
   Genes: pdxJ;THEYE_A1671

Pentose phosphate pathway
1. mnxr112107, EC 2.2.1.2
   beta-D-fructose 6-phosphate + D-erythrose 4-phosphate ⇌ D-sedoheptulose 7-phosphate + D-glyceraldehyde 3-phosphate  (generic compartment 1)
   Genes: tal;THEYE_A0167

S-methyl-5'-thioadenosine degradation III
1. mnxr113074, EC 3.5.4.31
   S-methyl-5'-thioadenosine + H(+) + H2O ⇌ S-methyl-5'-thioinosine + NH4(+)  (generic compartment 1)
   Genes: mtaD;THEYE_A1213
2. mnxr113082, EC 2.4.2.44
   S-methyl-5-thio-alpha-D-ribose 1-phosphate + hypoxanthine ⇌ S-methyl-5'-thioinosine + phosphate  (generic compartment 1)
   Genes: mtnP [THEYE_A0977]

Amino acid metabolism: Lysine biosynthesis
1. mnxr113514, EC 4.3.3.7
   (2S,4S)-4-hydroxy-2,3,4,5-tetrahydrodipicolinate + H(+) + H2O ⇌ pyruvate + L-aspartate 4-semialdehyde  (generic compartment 1)
   Genes: dapA;THEYE_A0933

NADH repair (prokaryotes)
1. mnxr113625, EC 4.2.1.-, 4.2.1.136
   NADH + H(+) + AMP + phosphate ⇌ (6S)-NADHX + ADP  (generic compartment 1)
   Genes: nnr;THEYE_A0332

NADPH repair (prokaryotes)
1. mnxr113626, EC 4.2.1.-, 4.2.1.136
   H(+) + AMP + NADPH + phosphate ⇌ (6S)-NADPHX + ADP  (generic compartment 1)
   Genes: nnr;THEYE_A0332
2. mnxr113638, EC 5.1.99.-, 5.1.99.6
   (6S)-NADPHX ⇌ (6R)-NADPHX  (generic compartment 1)
   Genes: nnr;THEYE_A0332

NADH repair
1. mnxr113637, EC 5.1.99.-, 5.1.99.6
   (6S)-NADHX ⇌ (6R)-NADHX  (generic compartment 1)
   Genes: nnr;THEYE_A0332

Starch and sucrose metabolism
1. mnxr145051, EC 2.7.7.27
   ADP-alpha-D-glucose + diphosphate ⇌ alpha-D-glucose 1-phosphate + H(+) + ATP  (generic compartment 1)
   Genes: glgC;THEYE_A0372

Valine, leucine, and isoleucine metabolism
1. mnxr145320, EC 1.1.1.86
   (2R,3R)-2,3-dihydroxy-3-methylpentanoate + NADP(+) ⇌ H(+) + (S)-2-ethyl-2-hydroxy-3-oxobutanoate + NADPH  (generic compartment 1)
   Genes: ilvC;THEYE_A0653
2. mnxr97358, EC 4.2.1.9
   3-methyl-2-oxobutanoate + H2O ⇌ (2R)-2,3-dihydroxy-3-methylbutanoate  (generic compartment 1)
   Genes: ilvD;THEYE_A0862

Methionine Metabolism
1. mnxr145603, EC 2.1.1.14
   tetrahydropteroyltri-L-glutamate + L-methionine ⇌ L-homocysteine + 5-methyltetrahydropteroyltri-L-glutamate  (generic compartment 1)
   Genes: metE;THEYE_A0504

Glycolysis / Gluconeogenesis
1. mnxr146574, EC 5.3.1.1
   D-glyceraldehyde 3-phosphate ⇌ dihydroxyacetone phosphate  (generic compartment 1)
   Genes: tpiA;THEYE_A1144

superpathway of adenosylcobalamin salvage from cobinamide I
1. mnxr151023, EC 2.7.8.26
   adenosylcob(III)inamide-GDP + alpha-ribazole 5'-phosphate ⇌ GMP + H(+) + adenosylcob(III)alamin 5'-phosphate  (generic compartment 1)
   Genes: cobS;THEYE_A1178

Biomass and maintenance functions
1. mnxr153054, EC 2.3.1.193, 2.7.1.1, 2.7.1.2, 2.7.11.24, 3.1.3.1, 3.1.3.2, 3.1.3.29, 3.4.21.53, 3.6.1.-, 3.6.1.15, 3.6.1.3, 3.6.1.5, 3.6.1.8, 3.6.2.1, 3.6.3.1, 3.6.3.10, 3.6.3.11, 3.6.3.12, 3.6.3.14, 3.6.3.15, 3.6.3.16, 3.6.3.17, 3.6.3.18, 3.6.3.19, 3.6.3.2, 3.6.3.20, 3.6.3.21, 3.6.3.22, 3.6.3.23, 3.6.3.24, 3.6.3.25, 3.6.3.26, 3.6.3.27, 3.6.3.28, 3.6.3.29, 3.6.3.3, 3.6.3.30, 3.6.3.31, 3.6.3.32, 3.6.3.33, 3.6.3.34, 3.6.3.35, 3.6.3.36, 3.6.3.37, 3.6.3.38, 3.6.3.39, 3.6.3.4, 3.6.3.40, 3.6.3.41, 3.6.3.42, 3.6.3.43, 3.6.3.44, 3.6.3.46, 3.6.3.47, 3.6.3.48, 3.6.3.49, 3.6.3.5, 3.6.3.50, 3.6.3.51, 3.6.3.52, 3.6.3.53, 3.6.3.54, 3.6.3.55, 3.6.3.6, 3.6.3.7, 3.6.3.8, 3.6.3.9, 3.6.4.1, 3.6.4.10, 3.6.4.11, 3.6.4.12, 3.6.4.13, 3.6.4.2, 3.6.4.3, 3.6.4.4, 3.6.4.5, 3.6.4.6, 3.6.4.7, 3.6.4.8, 3.6.4.9, 5.6.1.1, 5.6.1.7, 5.6.1.8, 7.1.2.1, 7.1.2.2, 7.6.2.1, 7.6.2.2
   H(+) + ADP + phosphate ⇌ ATP + H2O  (generic compartment 1)
   Genes: ruvA;THEYE_A0877 or ruvB;THEYE_A0876

Pantothenate and CoA biosynthesis
1. mnxr173045, EC 1.1.1.383, 1.1.1.86
   (2S)-2-acetolactate + H(+) + NADPH ⇌ NADP(+) + (2R)-2,3-dihydroxy-3-methylbutanoate  (generic compartment 1)
   Genes: ilvC;THEYE_A0653

Glycine and Serine Metabolism
1. mnxr188117, EC 2.1.2.1
   (6R)-5,10-methylene-5,6,7,8-tetrahydrofolate + glycine + H2O ⇌ (6S)-5,6,7,8-tetrahydrofolate + L-serine  (generic compartment 1)
   Genes: glyA;THEYE_A1387

Purine metabolism
1. mnxr190488, EC 2.7.1.25
   adenosine 5'-phosphosulfate + ATP ⇌ 3'-phosphoadenylyl sulfate + H(+) + ADP  (generic compartment 1)
   Genes: cysC;THEYE_A0476
2. mnxr192576, EC 6.3.2.6
   (2S)-2-[5-amino-1-(5-phospho-beta-D-ribosyl)imidazole-4-carboxamido]succinate + 2 H(+) + ADP + phosphate ⇌ L-aspartate + ATP + 5-amino-1-(5-phospho-D-ribosyl)imidazole-4-carboxylate  (generic compartment 1)
   Genes: purC;THEYE_A1265

Cofactor and Prosthetic Group Biosynthesis, Pantothenate and CoA Biosynthesis
1. mnxr190696, EC 2.7.7.3
   3'-dephospho-CoA + diphosphate ⇌ H(+) + (R)-4'-phosphopantetheine + ATP  (generic compartment 1)
   Genes: coaD;THEYE_A0803

Lipopolysaccharide biosynthesis
1. mnxr192046, EC 3.5.1.108
   UDP-3-O-[(3R)-3-hydroxytetradecanoyl]-N-acetyl-alpha-D-glucosamine + H2O ⇌ UDP-3-O-[(3R)-3-hydroxytetradecanoyl]-alpha-D-glucosamine + acetate  (generic compartment 1)
   Genes: lpxC;THEYE_A0930

Alanine and Aspartate Metabolism
1. mnxr95693, EC 2.6.1.21, 5.1.1.1
   D-alanine ⇌ L-alanine  (generic compartment 1)
   Genes: alr;THEYE_A0341

Nucleotide Metabolism
1. mnxr97424, EC 1.3.1.14, 1.3.3.2
   NADH + H(+) + orotate ⇌ (S)-dihydroorotate + NAD(+)  (generic compartment 1)
   Genes: pyrD;THEYE_A0543